One subsystem of 142.3 (emmamglass/PATHGENN), a genome-scale metabolic model of Borrelia turicatae: 6 reactions and 8 genes.
The model file names no subsystems; reactions are grouped by the subsystem or pathway that their identifiers have in BiGG, VMH, KEGG or MetaCyc, so a group may be only a fragment of its pathway.
Gene identifiers with a prefix, such as btu:BT0004, appear to be sequence matches in KEGG and can belong to other species.

- Ribose 1-phosphate ⇌ alpha-D-Ribose 5-phosphate in the cytosol. Phosphoglucomutase (EC 5.4.2.2, 5.4.2.7), encoded by btu:BT0004 or stur:STURON_00823.
- NADP + beta-D-Glucose 6-phosphate ⇌ 6-phospho-D-glucono-1-5-lactone + NADPH + H+ in the cytosol. 6-phosphoglucose dehydrogenase (EC 1.1.1.49), encoded by btu:BT0636.
- H2O + 6-phospho-D-glucono-1-5-lactone ⇌ H+ + 6-Phospho-D-gluconate in the cytosol. 6-Phosphogluconolactonase (EC 3.1.1.31), encoded by btu:BT0222.
- 6-Phospho-D-gluconate + NADP ⇌ D-Ribulose5-phosphate + NADPH + CO2 in the cytosol. Phosphogluconate Dehydrogenase (Decarboxylating) (EC 1.1.1.351, 1.1.1.44), encoded by btu:BT0561.
- ribose-5-phosphate ⇌ D-Ribulose5-phosphate in the cytosol. 5-phosphoribose isomerase (EC 5.3.1.6), encoded by btu:BT0657 or pcay:FRD00_24375.
- ATP + ribose-5-phosphate ⇌ AMP + H+ + PRPP in the cytosol. 5-phosphoribose pyrophosphorylase (EC 2.7.6.1), encoded by btu:BT0544.

Subsystem: Pentose phosphate pathway